One subsystem of AGORA2 Bifidobacterium longum subsp longum KACC 91563, a genome-scale metabolic model of Bifidobacterium longum subsp longum KACC 91563, version 2.01: 8 reactions and 11 genes.

reaction | equation | compartment | EC | gene rule | PMID
2,2-iminodipropanoate:NAD+ oxidoreductase (L-alanine-forming) | Alanopine + H2O + NAD+ <-> L-alanine + H+ + NADH + Pyruvate | cytosol | - | WP_014485667.1 | -
2,3-diaminopropanoate ammonia-lyase | 2,3-diaminopropionate + H2O <-> 2 Ammonium + Pyruvate | cytosol | - | WP_007051833.1 | -
N-(D-1-carboxyethyl)-beta-alanine:NAD+ oxidoreductase(beta-alanine-forming) | beta-Alanopine + H2O + NAD+ <-> beta-alanine + H+ + NADH + Pyruvate | cytosol | - | BLNIAS_RS01335 | -
N-Acetyl-beta-alanine amidohydrolase | H2O + N-Acetyl-beta-alanine <-> Acetate + beta-alanine | cytosol | - | WP_014485530.1 or BLNIAS_RS03400 | -
Aminobutyraldehyde Dehydrogenase | 4-Aminobutanal + H2O + NAD+ -> 4-Aminobutanoate + 2 H+ + NADH | cytosol | 1.2.1.-, 1.2.1.19, 1.2.1.3 | (BLNIAS_RS06865 or WP_007051231.1) or (BLNIAS_RS08760 or WP_007051614.1) | -
4-Aminobutyraldehyde:nad[c]+ oxidoreductase | 4-Aminobutanal + H2O + NADP+ <-> 4-Aminobutanoate + 2 H+ + NADPH | cytosol | 1.2.1.3 | BLNIAS_RS06865 or WP_007051231.1 | -
beta-Alanyl-CoA cmmonia-lyase | beta-Alanyl-CoA <-> H+ + Ammonium + acryloyl-CoA(4-) | cytosol | - | WP_007051162.1 or BLNIAS_RS06525 | -
Beta-Aminopropion Aldehyde:NAD+ Oxidoreductase | beta-Aminopropion aldehyde + H2O + NAD+ -> beta-alanine + 2 H+ + NADH | cytosol | - | BLNIAS_RS06865 or WP_007051231.1 | -

Subsystem: Beta-alanine metabolism